A KEGG organism pathway
Organism: Oenococcus alcoholitolerans (Prokaryotes > Bacteria > Bacilli > Oenococcus)
Projected from a reference pathway through KEGG orthologs, so not all of it need apply to this organism.
Only part of this genome's gene assignments is listed here.

Reactions
- L-Glutamate => L-Glutamyl-tRNA(Glu). tRNA(Glu) + L-Glutamate + ATP <=> L-Glutamyl-tRNA(Glu) + Diphosphate + AMP (R05578, EC 6.1.1.24). Catalysed by nondiscriminating glutamyl-tRNA synthetase: gltX (ACKP2L_01460).
- Malonyl-[acp] methyl ester => 3-Ketoglutaryl-[acp] methyl ester. Malonyl-[acp] methyl ester + Malonyl-[acyl-carrier protein] <=> 3-Ketoglutaryl-[acp] methyl ester + CO2 + Acyl-carrier protein (R10115, EC 2.3.1.179). Catalysed by 3-oxoacyl-[acyl-carrier-protein] synthase II: fabF (ACKP2L_07520).
- Glutaryl-[acp] methyl ester => 3-Ketopimeloyl-[acp] methyl ester. Glutaryl-[acp] methyl ester + Malonyl-[acyl-carrier protein] <=> 3-Ketopimeloyl-[acp] methyl ester + CO2 + Acyl-carrier protein (R10119, EC 2.3.1.179). Catalysed by 3-oxoacyl-[acyl-carrier-protein] synthase II: fabF.
- N6-(1,2-Dicarboxyethyl)-AMP => AMP. N6-(1,2-Dicarboxyethyl)-AMP <=> Fumarate + AMP (R01083, EC 4.3.2.2). Catalysed by adenylosuccinate lyase: purB (ACKP2L_03995).
- UMP <=> UDP. ATP + UMP <=> ADP + UDP (R00158, EC 2.7.4.22). Catalysed by uridylate kinase: pyrH (ACKP2L_04530).
- L-Methionine => S-Adenosyl-L-methionine. Orthophosphate + Diphosphate + S-Adenosyl-L-methionine <=> ATP + L-Methionine + H2O (R00177, EC 2.5.1.6). Catalysed by S-adenosylmethionine synthetase: metK (ACKP2L_05545).

The pathway described above: Biosynthesis of cofactors - Oenococcus alcoholitolerans
KEGG pathway oao01240
Class: Pathway map
